# Biosynthesis of amino acids - Clavelina lepadiformis (light-bulb sea squirt)
KEGG pathway clep01230
Organism: Clavelina lepadiformis (light-bulb sea squirt) (Eukaryotes > Animals > other Chordates > Tunicates)
Projected from a reference pathway through KEGG orthologs, so not all of it need apply to this organism.
Only part of this genome's gene assignments is listed here.
Class: Pathway map

This map presents a modular architecture of the biosynthesis pathways of twenty amino acids, which may be viewed as consisting of the core part and its extensions. The core part is the KEGG module for conversion of three-carbon compounds from glyceraldehyde-3P to pyruvate, together with the pathways around serine and glycine. This KEGG module is the most conserved one in the KEGG MODULE database and is found in almost all the completely sequenced genomes. The extensions are the pathways containing the reaction modules RM001, RM033, RM032, and RM002 for biosynthesis of branched-chain amino acids (left) and basic amino acids (bottom), and the pathways for biosynthesis of histidine and aromatic amino acids (top right). It is interesting to note that the so-called essential amino acids that cannot be synthesized in human and other organisms generally appear in these extensions. Furthermore, the bottom extension of basic amino acids appears to be most divergent containing multiple pathways for lysine biosynthesis and multiple gene sets for arginine biosynthesis.

## Glycolysis, core module involving three-carbon compounds (module M00002, complete in this genome)
1) Glycerone phosphate <=> D-Glyceraldehyde 3-phosphate. D-Glyceraldehyde 3-phosphate <=> Glycerone phosphate (R01015, EC 5.3.1.1). Catalysed by triosephosphate isomerase (TIM): 143470403.
2) D-Glyceraldehyde 3-phosphate <=> 3-Phospho-D-glyceroyl phosphate. D-Glyceraldehyde 3-phosphate + Orthophosphate + NAD+ <=> 3-Phospho-D-glyceroyl phosphate + NADH + H+ (R01061, EC 1.2.1.12). Catalysed by glyceraldehyde 3-phosphate dehydrogenase (phosphorylating): 143458567.
3) 3-Phospho-D-glyceroyl phosphate <=> 3-Phospho-D-glycerate. ATP + 3-Phospho-D-glycerate <=> ADP + 3-Phospho-D-glyceroyl phosphate (R01512, EC 2.7.2.3). Catalysed by phosphoglycerate kinase: 143447222.
4) 3-Phospho-D-glycerate <=> 2-Phospho-D-glycerate. 2-Phospho-D-glycerate <=> 3-Phospho-D-glycerate (R01518, EC 5.4.2.11). Catalysed by 2,3-bisphosphoglycerate-dependent phosphoglycerate mutase: 143469617.
5) 2-Phospho-D-glycerate <=> Phosphoenolpyruvate. 2-Phospho-D-glycerate <=> Phosphoenolpyruvate + H2O (R00658, EC 4.2.1.11). Catalysed by enolase 1/2/3: 143450171; enolase 4: 143459956.
6) Phosphoenolpyruvate => Pyruvate. ATP + Pyruvate <=> ADP + Phosphoenolpyruvate (R00200, EC 2.7.1.40). Catalysed by pyruvate kinase: 143451978.

## Pentose phosphate pathway, non-oxidative phase, fructose-6P => ribose-5P (module M00007, complete in this genome)
1) D-Fructose 6-phosphate + D-Glyceraldehyde 3-phosphate <=> D-Erythrose 4-phosphate + D-Xylulose 5-phosphate (R01067, EC 2.2.1.1). Catalysed by transketolase: 143450286.
2) D-Erythrose 4-phosphate + D-Fructose 6-phosphate <=> Sedoheptulose 7-phosphate + D-Glyceraldehyde 3-phosphate. Sedoheptulose 7-phosphate + D-Glyceraldehyde 3-phosphate <=> D-Erythrose 4-phosphate + D-Fructose 6-phosphate (R08575, EC 2.2.1.2). Catalysed by transaldolase: 143458642.
3) Sedoheptulose 7-phosphate + D-Glyceraldehyde 3-phosphate <=> D-Ribose 5-phosphate + D-Xylulose 5-phosphate (R01641, EC 2.2.1.1). Catalysed by transketolase: 143450286.
4) D-Xylulose 5-phosphate <=> D-Ribulose 5-phosphate. Reaction R01529.
5) D-Ribulose 5-phosphate <=> D-Ribose 5-phosphate. D-Ribose 5-phosphate <=> D-Ribulose 5-phosphate (R01056, EC 5.3.1.6). Catalysed by ribose 5-phosphate isomerase A: 143460487.

## Citrate cycle, first carbon oxidation, oxaloacetate => 2-oxoglutarate (module M00010, complete in this genome)
1) Oxaloacetate + Acetyl-CoA => Citrate. Citrate + CoA <=> Acetyl-CoA + H2O + Oxaloacetate (R00351, EC 2.3.3.1). Catalysed by citrate synthase: 143464665.
2) Citrate => Isocitrate. Reaction R01325 then R01900 or R01324.
3) Isocitrate => 2-Oxoglutarate. Isocitrate + NADP+ <=> Oxalosuccinate + NADPH + H+ (R01899, EC 1.1.1.42). Catalysed by isocitrate dehydrogenase: 143446570, 143453211. Then: Oxalosuccinate <=> 2-Oxoglutarate + CO2 (R00268, EC 1.1.1.42). Catalysed by isocitrate dehydrogenase: 143446570, 143453211. Alternatively: Isocitrate + NADP+ <=> 2-Oxoglutarate + CO2 + NADPH + H+ (R00267, EC 1.1.1.42). Catalysed by isocitrate dehydrogenase: 143446570, 143453211.

## Serine biosynthesis, glycerate-3P => serine (module M00020, partly present)
1) 3-Phospho-D-glycerate <=> 3-Phosphonooxypyruvate. Reaction R01513.
2) 3-Phosphonooxypyruvate <=> O-Phospho-L-serine. O-Phospho-L-serine + 2-Oxoglutarate <=> 3-Phosphonooxypyruvate + L-Glutamate (R04173, EC 2.6.1.52). Catalysed by phosphoserine aminotransferase: 143446712.
3) O-Phospho-L-serine => L-Serine. O-Phospho-L-serine + H2O <=> L-Serine + Orthophosphate (R00582, EC 3.1.3.3). Catalysed by phosphoserine phosphatase: 143468541.

## Proline biosynthesis, glutamate => proline (module M00015, partly present)
1) L-Glutamate => L-Glutamyl 5-phosphate. ATP + L-Glutamate <=> ADP + L-Glutamyl 5-phosphate (R00239, EC 2.7.2.11). Catalysed by delta-1-pyrroline-5-carboxylate synthetase: 143470229.
2) L-Glutamyl 5-phosphate => L-Glutamate 5-semialdehyde. L-Glutamate 5-semialdehyde + Orthophosphate + NADP+ <=> L-Glutamyl 5-phosphate + NADPH + H+ (R03313, EC 1.2.1.41). Catalysed by delta-1-pyrroline-5-carboxylate synthetase: 143470229.
3) L-Glutamate 5-semialdehyde => (S)-1-Pyrroline-5-carboxylate. L-Glutamate 5-semialdehyde <=> (S)-1-Pyrroline-5-carboxylate + H2O (R03314). Non-enzymatic.
4) (S)-1-Pyrroline-5-carboxylate => L-Proline. Reaction R01251.

## Further reactions
- 3-Methyl-2-oxobutanoic acid <=> L-Valine. L-Valine + 2-Oxoglutarate <=> 3-Methyl-2-oxobutanoic acid + L-Glutamate (R01214, EC 2.6.1.42). Catalysed by branched-chain amino acid aminotransferase: 143464596.
- (S)-3-Methyl-2-oxopentanoic acid <=> L-Isoleucine. L-Isoleucine + 2-Oxoglutarate <=> (S)-3-Methyl-2-oxopentanoic acid + L-Glutamate (R02199, EC 2.6.1.42). Catalysed by branched-chain amino acid aminotransferase: 143464596.
- L-Homocysteine => L-Methionine. 5-Methyltetrahydrofolate + L-Homocysteine <=> Tetrahydrofolate + L-Methionine (R00946, EC 2.1.1.13). Catalysed by 5-methyltetrahydrofolate--homocysteine methyltransferase: 143459732.
- N-(L-Arginino)succinate => L-Arginine + Fumarate. N-(L-Arginino)succinate <=> Fumarate + L-Arginine (R01086, EC 4.3.2.1). Catalysed by argininosuccinate lyase: 143446824.
- L-Threonine => 2-Oxobutanoate. L-Threonine <=> 2-Oxobutanoate + Ammonia (R00996, EC 4.3.1.19). Catalysed by threonine dehydratase: 143450641; L-serine/L-threonine ammonia-lyase: 143462418.
- L-Methionine => S-Adenosyl-L-methionine. Orthophosphate + Diphosphate + S-Adenosyl-L-methionine <=> ATP + L-Methionine + H2O (R00177, EC 2.5.1.6). Catalysed by S-adenosylmethionine synthetase: 143465025.
- N-Acetylornithine => L-Ornithine. N-Acetylornithine + H2O <=> Acetate + L-Ornithine (R00669, EC 3.5.1.14). Catalysed by aminoacylase: 143460193.
- L-Arginine => L-Ornithine + Urea. L-Arginine + H2O <=> L-Ornithine + Urea (R00551, EC 3.5.3.1). Catalysed by arginase: 143462805.
- D-Fructose 6-phosphate <=> D-Fructose 1,6-bisphosphate. ATP + D-Fructose 6-phosphate <=> ADP + D-Fructose 1,6-bisphosphate (R00756, EC 2.7.1.11). Catalysed by 6-phosphofructokinase 1: 143468803.
- D-Fructose 1,6-bisphosphate <=> D-Glyceraldehyde 3-phosphate. D-Fructose 1,6-bisphosphate <=> Glycerone phosphate + D-Glyceraldehyde 3-phosphate (R01068, EC 4.1.2.13). Catalysed by fructose-bisphosphate aldolase, class I: 143465018.
- Phenylpyruvate => L-Phenylalanine. L-Phenylalanine + 2-Oxoglutarate <=> Phenylpyruvate + L-Glutamate (R00694, EC 2.6.1.1). Catalysed by aspartate aminotransferase, mitochondrial: 143462543; bifunctional aspartate aminotransferase and glutamate/aspartate-prephenate aminotransferase: 143465403.
- 3-(4-Hydroxyphenyl)pyruvate => L-Tyrosine. L-Tyrosine + 2-Oxoglutarate <=> 3-(4-Hydroxyphenyl)pyruvate + L-Glutamate (R00734, EC 2.6.1.1). Catalysed by aspartate aminotransferase, mitochondrial: 143462543; bifunctional aspartate aminotransferase and glutamate/aspartate-prephenate aminotransferase: 143465403.
- Prephenate => L-Arogenate. Oxaloacetate + L-Arogenate <=> L-Aspartate + Prephenate (R01731, EC 2.6.1.78). Catalysed by bifunctional aspartate aminotransferase and glutamate/aspartate-prephenate aminotransferase: 143465403.
- Prephenate => L-Arogenate. L-Arogenate + 2-Oxoglutarate <=> Prephenate + L-Glutamate (R07276, EC 2.6.1.79). Catalysed by bifunctional aspartate aminotransferase and glutamate/aspartate-prephenate aminotransferase: 143465403.
- O-Acetyl-L-serine + Hydrogen sulfide => L-Cysteine. O-Acetyl-L-serine + Hydrogen sulfide <=> L-Cysteine + Acetate (R00897, EC 2.5.1.47). Catalysed by cysteine synthase: 143462888.
- L-Serine + L-Homocysteine => L-Cystathionine. L-Serine + L-Homocysteine <=> L-Cystathionine + H2O (R01290, EC 4.2.1.22). Catalysed by cystathionine beta-synthase: 143446587.
- D-Ribose 5-phosphate => 5-Phospho-alpha-D-ribose 1-diphosphate. ATP + D-Ribose 5-phosphate <=> AMP + 5-Phospho-alpha-D-ribose 1-diphosphate (R01049, EC 2.7.6.1). Catalysed by ribose-phosphate pyrophosphokinase: 143462318.
- Pyruvate => Oxaloacetate. ATP + Pyruvate + HCO3- <=> ADP + Orthophosphate + Oxaloacetate (R00344, EC 6.4.1.1). Catalysed by pyruvate carboxylase: 143459976.
- L-Aspartate <=> Oxaloacetate. L-Aspartate + 2-Oxoglutarate <=> Oxaloacetate + L-Glutamate (R00355, EC 2.6.1.1). Catalysed by aspartate aminotransferase, mitochondrial: 143462543.
- L-Aspartate => L-Asparagine. ATP + L-Aspartate + L-Glutamine + H2O <=> AMP + Diphosphate + L-Asparagine + L-Glutamate (R00578, EC 6.3.5.4). Catalysed by asparagine synthase (glutamine-hydrolysing): 143466733.
- L-Glutamate => L-Glutamine. ATP + L-Glutamate + Ammonia <=> ADP + Orthophosphate + L-Glutamine (R00253, EC 6.3.1.2). Catalysed by glutamine synthetase: 143465062.
- L-Threonine <=> Glycine. L-Threonine <=> Glycine + Acetaldehyde (R00751, EC 4.1.2.48). Catalysed by threonine aldolase: 143462872.
- L-Serine => Pyruvate. L-Serine <=> Pyruvate + Ammonia (R00220, EC 4.3.1.17, 4.3.1.19). Catalysed by threonine dehydratase: 143450641; L-serine/L-threonine ammonia-lyase: 143462418.
- 2-Oxoglutarate <=> L-Glutamate. L-Alanine + 2-Oxoglutarate <=> Pyruvate + L-Glutamate (R00258, EC 2.6.1.2). Catalysed by alanine transaminase: 143451393.
- O-Phospho-L-serine => L-Cysteine. O-Phospho-L-serine + Hydrogen sulfide <=> L-Cysteine + Orthophosphate (R07274, EC 2.5.1.47). Catalysed by cysteine synthase: 143462888.
- L-Phenylalanine => L-Tyrosine. Tetrahydrobiopterin + L-Phenylalanine + Oxygen <=> Dihydrobiopterin + L-Tyrosine + H2O (R01795, EC 1.14.16.1). Catalysed by phenylalanine-4-hydroxylase: 143444239.
- L-Leucine <=> 4-Methyl-2-oxopentanoate. L-Leucine + 2-Oxoglutarate <=> 4-Methyl-2-oxopentanoate + L-Glutamate (R01090, EC 2.6.1.42). Catalysed by branched-chain amino acid aminotransferase: 143464596.

## Modules complete in this genome
- Citrate cycle, first carbon oxidation, oxaloacetate => 2-oxoglutarate (M00010)
- Glycolysis, core module involving three-carbon compounds (M00002)
- PRPP biosynthesis, ribose-5P => PRPP (M00005)
- Pentose phosphate pathway, non-oxidative phase, fructose-6P => ribose-5P (M00007)
